One subsystem of Lactobacillus paracasei strain DPC4536 (Tjmoutinho/Lactobacillus), a genome-scale metabolic model of Lacticaseibacillus paracasei: 3 reactions and 2 genes.
The model file names no subsystems; reactions are grouped by the subsystem or pathway that their identifiers have in BiGG, VMH, KEGG or MetaCyc, so a group may be only a fragment of its pathway.

- H2O + NADP + 5-(2'-Formylethyl)-4,6-dihydroxypicolinate <-> NADPH + 2 H+ + 5-(2'-Carboxyethyl)-4,6-dihydroxypicolinate in the cytosol. rxn03366 (EC 1.2.1.-), encoded by 1597__SBML_DOTsSBML_DOT__peg_._3120.
- H2O + NAD + 5-(2'-Formylethyl)-4,6-dihydroxypicolinate <-> NADH + 2 H+ + 5-(2'-Carboxyethyl)-4,6-dihydroxypicolinate in the cytosol. rxn03365 (EC 1.2.1.-), encoded by 1597__SBML_DOTsSBML_DOT__peg_._3120.
- NAD + CoA + H+ + 2-Oxoadipate <-> NADH + CO2 + Glutaryl-CoA in the cytosol. 2-oxoadipate dehydrogenase complex (EC 1.2.4.2, 1.8.1.4, 2.3.1.61), encoded by 1597__SBML_DOTsSBML_DOT__peg_._256.

Genes: 1597__SBML_DOTsSBML_DOT__peg_._3120, 1597__SBML_DOTsSBML_DOT__peg_._256

Subsystem: Tryptophan metabolism